Path2Models BMID000000141098: Ubiquinone and other terpenoid-quinone biosynthesis
Organism: Staphylococcus aureus (strain NCTC 8325)
13 reactions and 10 genes.
The model assigns no subsystems; reactions are grouped by the KEGG pathway of their KEGG reaction, so a group may be only a fragment of its pathway. Arrows are two-way because the pipeline did not curate directions.

reaction | equation | compartment | EC | gene rule | PMID
MNXR32993_i: 4-(2-carboxyphenyl)-4-oxobutanoyl-CoA dehydratase (cyclizing) | H2O + 1,4-dihydroxy-2-naphthoyl-CoA(4-) <=> H(+) + 4-(2'-carboxyphenyl)-4-oxobutyryl-CoA | intracellular | 4.1.3.36 | SAOUHSC_00985 | -
MNXR33936_i: O-Succinylbenzoate:CoA ligase (AMP-forming) | diphosphate(3-) + AMP + 4-(2'-carboxyphenyl)-4-oxobutyryl-CoA <=> CoA + 2-succinatobenzoate + ATP | intracellular | 6.2.1.26 | SAOUHSC_01916 | -
MNXR4945_i: (1R,6R)-6-hydroxy-2-succinylcyclohexa-2,4-diene-1-carboxylate hydrolyase (2-succinylbenzoate-forming) | 2-succinatobenzoate + H2O <=> (1R,6R)-2-(3-carboxylatopropanoyl)-6-hydroxycyclohexa-2,4-diene-1-carboxylate | intracellular | 4.2.1.113 | SAOUHSC_01915 | -
MNXR57288_i: 2-succinyl-6-hydroxy-2,4-cyclohexadiene-1-carboxylate synthase | (1R,6R)-2-(3-carboxylatopropanoyl)-6-hydroxycyclohexa-2,4-diene-1-carboxylate + pyruvate <=> 2-succinyl-5-enolpyruvyl-6-hydroxy-3-cyclohexene-1-carboxylate | intracellular | 4.2.99.20 | SAOUHSC_00984 | -
MNXR57284_i: 2-succinyl-5-enolpyruvyl-6-hydroxy-3-cyclohexene-1-carboxylate synthase | H(+) + 2-oxoglutarate + isochorismate(2-) <=> CO(2) + 2-succinyl-5-enolpyruvyl-6-hydroxy-3-cyclohexene-1-carboxylate | intracellular | 2.2.1.9 | SAOUHSC_00983 | -
MNXR59899_i: all-trans-polyprenyl diphosphate:1,4-dihydroxy-2-naphthoate polyprenyltransferase | 1,4-dihydroxy-2-naphthoate + all-trans-Octaprenyl diphosphate <=> diphosphate(3-) + CO(2) + 2-Demethylmenaquinone | intracellular | 2.5.1.74 | SAOUHSC_00980 | -
MNXR59755_i: S-adenosyl-L-methione:demethylmenaquinone methyltransferase | H(+) + S-adenosyl-L-homocysteine + Menaquinone <=> S-adenosyl-L-methionine + 2-Demethylmenaquinone | intracellular | 2.1.1.163 | ubiE [SAOUHSC_01487] | -
MNXR60302_i: R06859 | H(+) + Phylloquinone + S-adenosyl-L-homocysteine <=> S-adenosyl-L-methionine + demethylphylloquinone | intracellular | 2.1.1.163 | ubiE [SAOUHSC_01487] | -
MNXR60301_i: R06858 | 1,4-dihydroxy-2-naphthoate + Phytyl diphosphate <=> diphosphate(3-) + CO(2) + demethylphylloquinone | intracellular | 2.5.1.- | SAOUHSC_00980 | -
MNXR60917_i: R08774 | S-adenosyl-L-homocysteine + 2-Polyprenyl-3-methyl-6-methoxy-1,4-benzoquinone <=> S-adenosyl-L-methionine + 2-Polyprenyl-6-methoxy-1,4-benzoquinone | intracellular | 2.1.1.201 | ubiE [SAOUHSC_01487] | -
MNXR56039_i: methyltransferase | H(+) + S-adenosyl-L-homocysteine + 2-Octaprenyl-3-methyl-6-methoxy-1,4-benzoquinone <=> S-adenosyl-L-methionine + 6-methoxy-2-octaprenyl-1,4-benzoquinone | intracellular | 2.1.1.163, 2.1.1.201 | ubiE [SAOUHSC_01487] | -
MNXR3070_i: chorismate hydroxymutase | chorismate(2-) <=> isochorismate(2-) | intracellular | 5.4.4.2, 5.4.99.6 | SAOUHSC_00982 | -
MNXR32524_i: L-tyrosine:2-oxoglutarate aminotransferase | 2-oxoglutarate + L-tyrosine zwitterion <=> 3-(4-hydroxyphenyl)pyruvate + L-glutamate | intracellular | 2.6.1.1, 2.6.1.5, 2.6.1.57, 2.6.1.9 | SAOUHSC_00733 or SAOUHSC_03012 | -

Genes: SAOUHSC_00984, SAOUHSC_00985, SAOUHSC_01916, SAOUHSC_01915, SAOUHSC_00983, SAOUHSC_00982, ubiE, SAOUHSC_00980, SAOUHSC_00733, SAOUHSC_03012